One subsystem of E. coli iJR904 (bioasp/meneco-pp), a genome-scale metabolic model of an organism or community that the file does not name: 15 reactions.
The model file names no subsystems; reactions are grouped by the subsystem or pathway that their identifiers have in BiGG, VMH, KEGG or MetaCyc, so a group may be only a fragment of its pathway.

1. Acetolactate synthase, EC 2.2.1.6
   H+ + 2 Pyruvate -> CO2 + (S)-2-Acetolactate  (cytosol)

2. Ketol-acid reductoisomerase (2,3-dihydroxy-3-methylbutanoate), EC 1.1.1.383, 1.1.1.86
   (R)-2,3-Dihydroxy-3-methylbutanoate + NADP+ <-> H+ + NADPH + (S)-2-Acetolactate  (cytosol)

3. Dihydroxy-acid dehydratase (2,3-dihydroxy-3-methylbutanoate), EC 4.2.1.9
   (R)-2,3-Dihydroxy-3-methylbutanoate -> H2O + 3-Methyl-2-oxobutanoate  (cytosol)

4. 2-isopropylmalate synthase, EC 2.3.3.13
   3-Methyl-2-oxobutanoate + Acetyl-CoA + H2O -> H+ + 3-Carboxy-3-hydroxy-4-methylpentanoate + CoA  (cytosol)

5. 2-isopropylmalate hydratase, EC 4.2.1.33
   2-Isopropylmaleate + H2O <-> 3-Carboxy-3-hydroxy-4-methylpentanoate  (cytosol)

6. Valine transaminase, EC 2.6.1.42, 2.6.1.6
   2-Oxoglutarate + val-L <-> glu-L + 3-Methyl-2-oxobutanoate  (cytosol)

7. Isoleucine transaminase, EC 2.6.1.42
   2-Oxoglutarate + ile-L <-> glu-L + (S)-3-Methyl-2-oxopentanoate  (cytosol)

8. Leucine transaminase (irreversible), EC 2.6.1.42, 2.6.1.6, 2.6.1.67
   4-Methyl-2-oxopentanoate + glu-L -> leu-L + 2-Oxoglutarate  (cytosol)

9. 3-isopropylmalate dehydrogenase, EC 1.1.1.85
   3-Carboxy-2-hydroxy-4-methylpentanoate + NAD+ -> H+ + 3-Carboxy-4-methyl-2-oxopentanoate + NADH  (cytosol)

10. 2-Oxo-4-methyl-3-carboxypentanoate decarboxylation, EC 1.1.1.85
   3-Carboxy-4-methyl-2-oxopentanoate + H+ -> CO2 + 4-Methyl-2-oxopentanoate  (cytosol)

11. 3-isopropylmalate dehydratase, EC 4.2.1.33
   3-Carboxy-2-hydroxy-4-methylpentanoate <-> 2-Isopropylmaleate + H2O  (cytosol)

12. L-threonine deaminase, EC 4.3.1.19
   thr-L -> Ammonium + 2-Oxobutanoate  (cytosol)

13. 2-aceto-2-hydroxybutanoate synthase, EC 2.2.1.6
   2-Oxobutanoate + H+ + Pyruvate -> CO2 + (S)-2-Aceto-2-hydroxybutanoate  (cytosol)

14. Ketol-acid reductoisomerase (2-Acetolactate), EC 1.1.1.86
   (S)-2-Aceto-2-hydroxybutanoate + H+ + NADPH <-> NADP+ + (R)-2,3-Dihydroxy-3-methylpentanoate  (cytosol)

15. Dihydroxy-acid dehydratase (2,3-dihydroxy-3-methylpentanoate), EC 4.2.1.9
   (R)-2,3-Dihydroxy-3-methylpentanoate -> H2O + (S)-3-Methyl-2-oxopentanoate  (cytosol)

Subsystem: Valine, leucine, and isoleucine metabolism